KBase model GCF_001887285.1: Thiamine metabolism
Organism: Microbacterium paludicola
6 reactions and 5 genes.
The model file names no subsystems; reactions are grouped by the subsystem or pathway that their identifiers have in BiGG, VMH, KEGG or MetaCyc, so a group may be only a fragment of its pathway.

- ATP + Toxopyrimidine <=> ADP + H+ + 4-Amino-5-phosphomethyl-2-methylpyrimidine in the cytosol. ATP:4-amino-5-hydroxymethyl-2-methylpyrimidine 5-phosphotransferase (EC 2.7.1.49), encoded by BO218_RS08600.
- ATP + H+ + 4-Amino-5-phosphomethyl-2-methylpyrimidine <=> ADP + 4-Amino-2-methyl-5-diphosphomethylpyrimidine in the cytosol. ATP:4-amino-2-methyl-5-phosphomethylpyrimidine phosphotransferase (EC 2.7.4.7), encoded by BO218_RS08600.
- 4-Methyl-5--2-phosphoethyl-thiazole + 4-Amino-2-methyl-5-diphosphomethylpyrimidine <=> PPi + Thiamine phosphate in the cytosol. 2-methyl-4-amino-5-hydroxymethylpyrimidine-diphosphate:4-methyl-5-(2-phosphoethyl)-thiazole 2-methyl-4-aminopyridine-5-methenyltransferase (EC 2.5.1.3), encoded by BO218_RS08605.
- ATP + H+ + Thiamine phosphate <=> ADP + TPP in the cytosol. ATP:thiamin-phosphate phosphotransferase (EC 2.7.4.16), encoded by BO218_RS03770.
- Pyruvate + H+ + Glyceraldehyde3-phosphate => CO2 + 1-deoxy-D-xylulose5-phosphate in the cytosol. 1-Deoxy-D-xylulose-5-phosphate pyruvate-lyase (carboxylating) (EC 2.2.1.7), encoded by BO218_RS04600.
- ATP + 4-Methyl-5--2-hydroxyethyl-thiazole <=> ADP + H+ + 4-Methyl-5--2-phosphoethyl-thiazole in the cytosol. ATP:4-methyl-5-(2-hydroxyethyl)-thiazole 2-phosphotransferase (EC 2.7.1.50), encoded by BO218_RS08610.

Genes: BO218_RS08605, BO218_RS08600, BO218_RS04600, BO218_RS08610, BO218_RS03770